newOryzae (nachonase/corOryzae): Terpenoid backbone biosynthesis
Organism: an organism or community that the file does not name
15 reactions and 30 genes.

1. (R)-mevalonate:NADP+ oxidoreductase (CoA acylating) (r1138), EC 1.1.1.34
   (r)-mevalonate + CoA + 2 nadp(+) ⇌ (s)-3-hydroxy-3-methylglutaryl-coa + 2 nadph  (cytosol)
   Genes: OAory_01046460 or OAory_01070380
   Note: Included by getModelFromHomology

2. acetyl-CoA:acetoacetyl-CoA C-acetyltransferase (thioester-hydrolysing, carboxymethyl-forming) (r1137), EC 2.3.3.10
   (s)-3-hydroxy-3-methylglutaryl-coa + CoA ⇌ acetoacetyl-coa + acetyl-coa + h2o  (cytosol)
   Genes: OAory_01041580 or OAory_01061340
   Note: Included by getModelFromHomology

3. acetyl-CoA:acetyl-CoA C-acetyltransferase (r1136), EC 2.3.1.9
   acetoacetyl-coa + CoA ⇌ 2 acetyl-coa  (cytosol)
   Genes: OAory_01026150 or OAory_01044150 or OAory_01047130
   Note: Included by getModelFromHomology

4. ATP:(R)-mevalonate 5-phosphotransferase (r1139), EC 2.7.1.36
   (r)-mevalonate + atp → (r)-5-phosphomevalonate + adp  (cytosol)
   Genes: OAory_01029170
   Note: Included by getModelFromHomology

5. ATP:(R)-5-phosphomevalonate phosphotransferase (r1140), EC 2.7.4.2
   (r)-5-phosphomevalonate + atp → (r)-5-diphosphomevalonate + adp  (cytosol)
   Genes: OAory_01041440
   Note: Included by getModelFromHomology

6. ATP:(R)-5-diphosphomevalonate carboxy-lyase (adding ATP; isopentenyl-diphosphate-forming) (r1141), EC 4.1.1.33
   (r)-5-diphosphomevalonate + atp → adp + co2 + isopentenyl diphosphate + phosphate  (cytosol)
   Genes: OAory_01029820
   Note: Included by getModelFromHomology

7. isopentenyl-diphosphate delta3-delta2-isomerase (r1142), EC 5.3.3.2
   isopentenyl diphosphate ⇌ dimethylallyl diphosphate  (cytosol)
   Genes: OAory_01025940 or OAory_01026810
   Note: Included by getModelFromHomology

8. dimethylallyl-diphosphate:isopentenyl-diphosphate dimethylallyltranstransferase (r1143), EC 2.5.1.1
   dimethylallyl diphosphate + isopentenyl diphosphate → diphosphate + geranyl diphosphate  (cytosol)
   Genes: OAory_01023330 or OAory_01066610 or OAory_01071540 or OAory_01077630 or OAory_01083570 or OAory_01103170
   Note: Included by getModelFromHomology

9. geranyl-diphosphate:isopentenyl-diphosphate geranyltrans-transferase (r1144), EC 2.5.1.10
   geranyl diphosphate + isopentenyl diphosphate → 2-trans,6-trans-farnesyl diphosphate + diphosphate  (cytosol)
   Genes: OAory_01023330 or OAory_01066610 or OAory_01071540 or OAory_01077630 or OAory_01083570 or OAory_01103170
   Note: Included by getModelFromHomology

10. trans,trans-farnesyl-diphosphate:isopentenyl-diphosphate farnesyltranstransferase (r1145), EC 2.5.1.29
   2-trans,6-trans-farnesyl diphosphate + isopentenyl diphosphate → diphosphate + geranylgeranyl diphosphate  (cytosol)
   Genes: OAory_01016200 or OAory_01023330 or OAory_01052750 or OAory_01066610 or OAory_01071540 or OAory_01077630 or OAory_01078540 or OAory_01087620 or OAory_01103170 or OAory_01106250
   Note: Included by getModelFromHomology

11. geranylgeranyl-diphosphate:isopentenyl-diphosphate transtransferase (r1146), EC 2.5.1.82
   geranylgeranyl diphosphate + isopentenyl diphosphate → all-trans-polyprenyl diphosphate + diphosphate  (cytosol)
   Genes: OAory_01101340
   Note: Included by getModelFromHomology

12. farnesyl-diphosphate:protein-cysteine farnesyltransferase (R09844_c), EC 2.5.1.58
   2-trans,6-trans-farnesyl diphosphate + protein-cysteine → diphosphate + s-farnesyl protein  (cytosol)
   Genes: OAory_01029150 or OAory_01056580
   Note: Included by getModelFromHomology

13. CAAX protease (R09845_c), EC 3.4.22.-, 3.4.24.84
   h2o + s-farnesyl protein → peptide + protein c-terminal s-farnesyl-l-cysteine  (cytosol)
   Genes: OAory_01014720 or OAory_01029390
   Note: Included by getModelFromHomology

14. S-Adenosyl-L-methionine:protein-C-terminal-S-farnesyl-L-cysteine O-methyltransferase (R04496_c), EC 2.1.1.100
   s-adenosyl-l-methionine + protein c-terminal s-farnesyl-l-cysteine → s-adenosyl-l-homocysteine + protein c-terminal s-farnesyl-l-cysteine methyl ester  (cytosol)
   Genes: OAory_01094330
   Note: Included by getModelFromHomology

15. (2E,6E)-farnesyl-diphosphate:isopentenyl-diphosphate cistransferase (adding 10-55 isopentenyl units) (R05556_c), EC 2.5.1.87
   2-trans,6-trans-farnesyl diphosphate + n c00129 → dehydrodolichol diphosphate + n c00013  (cytosol)
   Genes: OAory_01057430
   Note: Included by getModelFromHomology